One subsystem of AGORA 1.03 Actinomyces odontolyticus ATCC 17982, a genome-scale metabolic model of Actinomyces odontolyticus ATCC 17982: 23 reactions and 21 genes.

reaction | equation | compartment | EC | gene rule | PMID
alcohol dehydrogenase (ethanol) | ethanol + Nicotinamide adenine dinucleotide ⇌ acetaldehyde + proton + Nicotinamide adenine dinucleotide - reduced | cytosol | 1.1.1.1, 1.1.1.71 | 411466.7.peg.1706 | -
Enolase | D-Glycerate 2-phosphate ⇌ Water + Phosphoenolpyruvate | cytosol | 4.2.1.11 | 411466.7.peg.170 | -
Pyruvate Kinase | ADP + proton + Phosphoenolpyruvate → ATP + pyruvate | cytosol | 2.7.1.40 | 411466.7.peg.1236 | -
L-Lactate Dehydrogenase | (S)-lactate + Nicotinamide adenine dinucleotide ⇌ proton + Nicotinamide adenine dinucleotide - reduced + pyruvate | cytosol | 1.1.1.27 | 411466.7.peg.1439 | -
pyruvate dehydrogenase (lipoamide) | proton + lipoamide + pyruvate → S-Acetyldihydrolipoamide + carbon dioxide | cytosol | 1.2.4.1 | - | -
pyruvate dehydrogenase (dihydrolipoamide) reversible | S-Acetyldihydrolipoamide + Coenzyme A ⇌ Acetyl-CoA + dihydrolipoamide | cytosol | 2.3.1.12, 2.3.1.168 | 411466.7.peg.1087 | -
pyruvate dehydrogenase (dihydrolipoamide dehydrogenase) | dihydrolipoamide + Nicotinamide adenine dinucleotide → proton + lipoamide + Nicotinamide adenine dinucleotide - reduced | cytosol | - | 411466.7.peg.1088 or 411466.7.peg.1124 | -
Pyruvate,phosphate dikinase. | ATP + hydrogenphosphate + pyruvate → AMP + proton + Phosphoenolpyruvate + Diphosphate | cytosol | 2.7.9.1 | 411466.7.peg.920 | -
glucose-1-phosphate adenylyltransferase | ATP + D-Glucose 1-phosphate + proton → ADP alpha-D-glucoside(2-) + Diphosphate | cytosol | 2.7.7.27 | 411466.7.peg.1287 | -
Polyphosphate glucokinase (EC 2.7.1.63) | D-glucose + triphosphate(5-) → D-Glucose 6-phosphate + proton + Diphosphate | cytosol | - | 411466.7.peg.1502 or 411466.7.peg.282 | -
alpha-D-Glucose 6-phosphate ketol-isomerase | D-Glucose 6-phosphate ⇌ beta-D-glucose 6-phosphate | cytosol | 5.1.3.15, 5.3.1.9 | 411466.7.peg.211 | -
beta-D-Glucose 6-phosphate ketol-isomerase | beta-D-glucose 6-phosphate ⇌ D-Fructose 6-phosphate | cytosol | 5.3.1.9 | 411466.7.peg.211 | -
Phosphofructokinase | ATP + D-Fructose 6-phosphate → ADP + D-Fructose 1,6-bisphosphate + proton | cytosol | 2.7.1.11 | 411466.7.peg.212 | -
Fructose-Bisphosphate Aldolase | D-Fructose 1,6-bisphosphate ⇌ Dihydroxyacetone phosphate + Glyceraldehyde 3-phosphate | cytosol | 4.1.2.13 | 411466.7.peg.373 | -
Triose-Phosphate Isomerase | Dihydroxyacetone phosphate ⇌ Glyceraldehyde 3-phosphate | cytosol | 5.3.1.1 | 411466.7.peg.1208 | -
Glyceraldehyde-3-Phosphate Dehydrogenase | Glyceraldehyde 3-phosphate + Nicotinamide adenine dinucleotide + hydrogenphosphate ⇌ 3-Phospho-D-glyceroyl phosphate + proton + Nicotinamide adenine dinucleotide - reduced | cytosol | 1.2.1.12, 1.2.1.59 | 411466.7.peg.1210 | -
Phosphoglycerate Kinase | 3-Phospho-D-glycerate + ATP ⇌ 3-Phospho-D-glyceroyl phosphate + ADP | cytosol | 2.7.2.3 | 411466.7.peg.1209 | -
Pyrophosphate--fructose 6-phosphate 1-phosphotransferase, beta subunit (EC 2.7.1.90) | D-Fructose 6-phosphate + Diphosphate → D-Fructose 1,6-bisphosphate + proton + hydrogenphosphate | cytosol | - | 411466.7.peg.1557 | -
Glucose-6-Phosphate Isomerase | D-Glucose 6-phosphate ⇌ D-Fructose 6-phosphate | cytosol | 5.3.1.9 | 411466.7.peg.211 | -
Phosphoglucomutase | D-Glucose 1-phosphate ⇌ D-Glucose 6-phosphate | cytosol | 5.4.2.2, 5.4.2.5, 5.4.2.8 | 411466.7.peg.495 | -
Hexokinase (D-Glucose:ATP) | ATP + D-glucose → ADP + D-Glucose 6-phosphate + proton | cytosol | 2.7.1.1, 2.7.1.2 | - | -
Phosphoenolpyruvate Carboxykinase (GTP) | GTP + Oxaloacetate → carbon dioxide + GDP + Phosphoenolpyruvate | cytosol | - | 411466.7.peg.439 | -
Phosphoglycerate Mutase | D-Glycerate 2-phosphate ⇌ 3-Phospho-D-glycerate | cytosol | 5.4.2.1, 5.4.2.11, 5.4.2.12 | 411466.7.peg.888 | -

Genes: 411466.7.peg.1706, 411466.7.peg.170, 411466.7.peg.373, 411466.7.peg.211, 411466.7.peg.1210, 411466.7.peg.1287, 411466.7.peg.1502, 411466.7.peg.282, 411466.7.peg.1439, 411466.7.peg.1087, 411466.7.peg.1088, 411466.7.peg.1124, 411466.7.peg.439, 411466.7.peg.212, 411466.7.peg.1557, 411466.7.peg.1209, 411466.7.peg.888, 411466.7.peg.495, 411466.7.peg.920, 411466.7.peg.1236, 411466.7.peg.1208

Subsystem: Glycolysis/gluconeogenesis